Fatty acid biosynthesis - Picosynechococcus sp. PCC 11901
KEGG pathway pip00061
Organism: Picosynechococcus sp. PCC 11901 (Prokaryotes > Bacteria > Cyanobacteriota > Picosynechococcus)
Genes are placed on KEGG's reference pathway by orthology. The organism may not use every step.
Only part of this genome's gene assignments is listed here.
Class: Metabolism > Lipid metabolism

[Fatty acid biosynthesis, elongation (module M00083, complete in this genome)]
1) Acetyl-[acyl-carrier protein] + Malonyl-[acyl-carrier protein] => Acetoacetyl-[acp]. Reaction R04355.
2) Acetoacetyl-[acp] <=> (3R)-3-Hydroxybutanoyl-[acyl-carrier protein]. (3R)-3-Hydroxybutanoyl-[acyl-carrier protein] + NADP+ <=> Acetoacetyl-[acp] + NADPH + H+ (R04533, EC 1.1.1.100). Catalysed by 3-oxoacyl-[acyl-carrier protein] reductase: fabG (FEK30_01395).
3) (3R)-3-Hydroxybutanoyl-[acyl-carrier protein] <=> But-2-enoyl-[acyl-carrier protein]. (3R)-3-Hydroxybutanoyl-[acyl-carrier protein] <=> But-2-enoyl-[acyl-carrier protein] + H2O (R04428, EC 4.2.1.59). Catalysed by 3-hydroxyacyl-[acyl-carrier-protein] dehydratase: fabZ (FEK30_04400).
4) But-2-enoyl-[acyl-carrier protein] <=> Butyryl-[acp]. Butyryl-[acp] + NAD+ <=> But-2-enoyl-[acyl-carrier protein] + NADH + H+ (R04429, EC 1.3.1.9). Catalysed by enoyl-[acyl-carrier protein] reductase I: fabI (FEK30_12730). Alternatively: Butyryl-[acp] + NADP+ <=> But-2-enoyl-[acyl-carrier protein] + NADPH + H+ (R04430, EC 1.3.1.10). Catalysed by enoyl-[acyl-carrier protein] reductase I: fabI.
5) Butyryl-[acp] + Malonyl-[acyl-carrier protein] => 3-Oxohexanoyl-[acp]. Reaction R04952.
6) 3-Oxohexanoyl-[acp] <=> (3R)-3-Hydroxyhexanoyl-[acyl-carrier protein]. (3R)-3-Hydroxyhexanoyl-[acyl-carrier protein] + NADP+ <=> 3-Oxohexanoyl-[acp] + NADPH + H+ (R04953, EC 1.1.1.100). Catalysed by 3-oxoacyl-[acyl-carrier protein] reductase: fabG.
7) (3R)-3-Hydroxyhexanoyl-[acyl-carrier protein] <=> trans-Hex-2-enoyl-[acp]. (3R)-3-Hydroxyhexanoyl-[acyl-carrier protein] <=> trans-Hex-2-enoyl-[acp] + H2O (R04954, EC 4.2.1.59). Catalysed by 3-hydroxyacyl-[acyl-carrier-protein] dehydratase: fabZ.
8) trans-Hex-2-enoyl-[acp] <=> Hexanoyl-[acp]. Hexanoyl-[acp] + NAD+ <=> trans-Hex-2-enoyl-[acp] + NADH + H+ (R04955, EC 1.3.1.9). Catalysed by enoyl-[acyl-carrier protein] reductase I: fabI. Alternatively: Hexanoyl-[acp] + NADP+ <=> trans-Hex-2-enoyl-[acp] + NADPH + H+ (R04956, EC 1.3.1.10). Catalysed by enoyl-[acyl-carrier protein] reductase I: fabI.
9) Hexanoyl-[acp] + Malonyl-[acyl-carrier protein] => 3-Oxooctanoyl-[acp]. Reaction R04957.
10) 3-Oxooctanoyl-[acp] <=> (3R)-3-Hydroxyoctanoyl-[acyl-carrier protein]. (3R)-3-Hydroxyoctanoyl-[acyl-carrier protein] + NADP+ <=> 3-Oxooctanoyl-[acp] + NADPH + H+ (R04536, EC 1.1.1.100). Catalysed by 3-oxoacyl-[acyl-carrier protein] reductase: fabG.
11) (3R)-3-Hydroxyoctanoyl-[acyl-carrier protein] <=> trans-Oct-2-enoyl-[acp]. (3R)-3-Hydroxyoctanoyl-[acyl-carrier protein] <=> trans-Oct-2-enoyl-[acp] + H2O (R04537, EC 4.2.1.59). Catalysed by 3-hydroxyacyl-[acyl-carrier-protein] dehydratase: fabZ.
12) trans-Oct-2-enoyl-[acp] <=> Octanoyl-[acp]. Octanoyl-[acp] + NAD+ <=> trans-Oct-2-enoyl-[acp] + NADH + H+ (R04958, EC 1.3.1.9). Catalysed by enoyl-[acyl-carrier protein] reductase I: fabI. Alternatively: Octanoyl-[acp] + NADP+ <=> trans-Oct-2-enoyl-[acp] + NADPH + H+ (R04959, EC 1.3.1.10). Catalysed by enoyl-[acyl-carrier protein] reductase I: fabI.
13) Octanoyl-[acp] + Malonyl-[acyl-carrier protein] => 3-Oxodecanoyl-[acp]. Reaction R04960.
14) 3-Oxodecanoyl-[acp] <=> (3R)-3-Hydroxydecanoyl-[acyl-carrier protein]. (3R)-3-Hydroxydecanoyl-[acyl-carrier protein] + NADP+ <=> 3-Oxodecanoyl-[acp] + NADPH (R04534, EC 1.1.1.100). Catalysed by 3-oxoacyl-[acyl-carrier protein] reductase: fabG.
15) (3R)-3-Hydroxydecanoyl-[acyl-carrier protein] <=> trans-Dec-2-enoyl-[acp]. (3R)-3-Hydroxydecanoyl-[acyl-carrier protein] <=> trans-Dec-2-enoyl-[acp] + H2O (R04535, EC 4.2.1.59). Catalysed by 3-hydroxyacyl-[acyl-carrier-protein] dehydratase: fabZ.
16) trans-Dec-2-enoyl-[acp] <=> Decanoyl-[acp]. Decanoyl-[acp] + NAD+ <=> trans-Dec-2-enoyl-[acp] + NADH + H+ (R04961, EC 1.3.1.9). Catalysed by enoyl-[acyl-carrier protein] reductase I: fabI. Alternatively: Decanoyl-[acp] + NADP+ <=> trans-Dec-2-enoyl-[acp] + NADPH + H+ (R04962, EC 1.3.1.10). Catalysed by enoyl-[acyl-carrier protein] reductase I: fabI.
17) Decanoyl-[acp] + Malonyl-[acyl-carrier protein] => 3-Oxododecanoyl-[acp]. Reaction R04963.
18) 3-Oxododecanoyl-[acp] <=> (3R)-3-Hydroxydodecanoyl-[acyl-carrier protein]. (3R)-3-Hydroxydodecanoyl-[acyl-carrier protein] + NADP+ <=> 3-Oxododecanoyl-[acp] + NADPH + H+ (R04964, EC 1.1.1.100). Catalysed by 3-oxoacyl-[acyl-carrier protein] reductase: fabG.
19) (3R)-3-Hydroxydodecanoyl-[acyl-carrier protein] <=> trans-Dodec-2-enoyl-[acp]. (3R)-3-Hydroxydodecanoyl-[acyl-carrier protein] <=> trans-Dodec-2-enoyl-[acp] + H2O (R04965, EC 4.2.1.59). Catalysed by 3-hydroxyacyl-[acyl-carrier-protein] dehydratase: fabZ.
20) trans-Dodec-2-enoyl-[acp] <=> Dodecanoyl-[acyl-carrier protein]. Dodecanoyl-[acyl-carrier protein] + NAD+ <=> trans-Dodec-2-enoyl-[acp] + NADH + H+ (R04724, EC 1.3.1.9). Catalysed by enoyl-[acyl-carrier protein] reductase I: fabI. Alternatively: Dodecanoyl-[acyl-carrier protein] + NADP+ <=> trans-Dodec-2-enoyl-[acp] + NADPH + H+ (R04725, EC 1.3.1.10). Catalysed by enoyl-[acyl-carrier protein] reductase I: fabI.
21) Dodecanoyl-[acyl-carrier protein] + Malonyl-[acyl-carrier protein] => 3-Oxotetradecanoyl-[acp]. Reaction R04726.
22) 3-Oxotetradecanoyl-[acp] <=> (3R)-3-Hydroxytetradecanoyl-[acyl-carrier protein]. (3R)-3-Hydroxytetradecanoyl-[acyl-carrier protein] + NADP+ <=> 3-Oxotetradecanoyl-[acp] + NADPH + H+ (R04566, EC 1.1.1.100). Catalysed by 3-oxoacyl-[acyl-carrier protein] reductase: fabG.
23) (3R)-3-Hydroxytetradecanoyl-[acyl-carrier protein] <=> trans-Tetradec-2-enoyl-[acp]. (3R)-3-Hydroxytetradecanoyl-[acyl-carrier protein] <=> trans-Tetradec-2-enoyl-[acp] + H2O (R04568, EC 4.2.1.59). Catalysed by 3-hydroxyacyl-[acyl-carrier-protein] dehydratase: fabZ.
24) trans-Tetradec-2-enoyl-[acp] <=> Tetradecanoyl-[acp]. Tetradecanoyl-[acp] + NAD+ <=> trans-Tetradec-2-enoyl-[acp] + NADH + H+ (R04966, EC 1.3.1.9). Catalysed by enoyl-[acyl-carrier protein] reductase I: fabI. Alternatively: Tetradecanoyl-[acp] + NADP+ <=> trans-Tetradec-2-enoyl-[acp] + NADPH + H+ (R04967, EC 1.3.1.10). Catalysed by enoyl-[acyl-carrier protein] reductase I: fabI.
25) Tetradecanoyl-[acp] + Malonyl-[acyl-carrier protein] => 3-Oxohexadecanoyl-[acp]. Reaction R04968.
26) 3-Oxohexadecanoyl-[acp] <=> (3R)-3-Hydroxypalmitoyl-[acyl-carrier protein]. (3R)-3-Hydroxypalmitoyl-[acyl-carrier protein] + NADP+ <=> 3-Oxohexadecanoyl-[acp] + NADPH + H+ (R04543, EC 1.1.1.100). Catalysed by 3-oxoacyl-[acyl-carrier protein] reductase: fabG.
27) (3R)-3-Hydroxypalmitoyl-[acyl-carrier protein] <=> trans-Hexadec-2-enoyl-[acp]. (3R)-3-Hydroxypalmitoyl-[acyl-carrier protein] <=> trans-Hexadec-2-enoyl-[acp] + H2O (R04544, EC 4.2.1.59). Catalysed by 3-hydroxyacyl-[acyl-carrier-protein] dehydratase: fabZ.
28) trans-Hexadec-2-enoyl-[acp] <=> Hexadecanoyl-[acp]. Hexadecanoyl-[acp] + NAD+ <=> trans-Hexadec-2-enoyl-[acp] + NADH + H+ (R04969, EC 1.3.1.9). Catalysed by enoyl-[acyl-carrier protein] reductase I: fabI. Alternatively: Hexadecanoyl-[acp] + NADP+ <=> trans-Hexadec-2-enoyl-[acp] + NADPH + H+ (R04970, EC 1.3.1.10). Catalysed by enoyl-[acyl-carrier protein] reductase I: fabI.

[Fatty acid biosynthesis, initiation (module M00082, partly present)]
1) Acetyl-CoA <=> Malonyl-CoA. ATP + Acetyl-CoA + HCO3- <=> ADP + Orthophosphate + Malonyl-CoA (R00742, EC 6.4.1.2). Catalysed by acetyl-CoA carboxylase, biotin carboxylase subunit: accC (FEK30_14890); acetyl-CoA carboxylase carboxyl transferase subunit beta: accD (FEK30_04310); acetyl-CoA carboxylase biotin carboxyl carrier protein: accB (FEK30_04280).
2) Malonyl-CoA => Malonyl-[acyl-carrier protein]. Malonyl-CoA + Acyl-carrier protein <=> CoA + Malonyl-[acyl-carrier protein] (R01626, EC 2.3.1.39). Catalysed by [acyl-carrier-protein] S-malonyltransferase: fabD (FEK30_02445).
3) From the substrate of step 1: Acetyl-CoA => Acetyl-[acyl-carrier protein]. Reaction R01624.
4) Acetyl-[acyl-carrier protein] + Malonyl-[acyl-carrier protein] => Acetoacetyl-[acp]. Reaction R04355.
Alternative to steps 3-4: Acetyl-CoA + Malonyl-[acyl-carrier protein] => Acetoacetyl-[acp]. Acetyl-CoA + Malonyl-[acyl-carrier protein] <=> Acetoacetyl-[acp] + CoA + CO2 (R10707, EC 2.3.1.180). Catalysed by 3-oxoacyl-[acyl-carrier-protein] synthase III: fabH (FEK30_06720).

[Further reactions]
Hexadecanoic acid => Palmitoyl-CoA. ATP + Hexadecanoic acid + CoA <=> AMP + Palmitoyl-CoA + Diphosphate (R01280, EC 6.2.1.3). Catalysed by long-chain-fatty-acid---CoA ligase: FEK30_07485.
3-Oxoacyl-[acyl-carrier protein] <=> (3R)-3-Hydroxyacyl-[acyl-carrier protein]. (3R)-3-Hydroxyacyl-[acyl-carrier protein] + NADP+ <=> 3-Oxoacyl-[acyl-carrier protein] + NADPH + H+ (R02767, EC 1.1.1.100). Catalysed by 3-oxoacyl-[acyl-carrier protein] reductase: fabG.
(3R)-3-Hydroxyacyl-[acyl-carrier protein] <=> trans-2,3-Dehydroacyl-[acyl-carrier protein]. (3R)-3-Hydroxyacyl-[acyl-carrier protein] <=> trans-2,3-Dehydroacyl-[acyl-carrier protein] + H2O (R10208, EC 4.2.1.59). Catalysed by 3-hydroxyacyl-[acyl-carrier-protein] dehydratase: fabZ.
trans-2,3-Dehydroacyl-[acyl-carrier protein] <=> Acyl-[acyl-carrier protein]. Acyl-[acyl-carrier protein] + NAD+ <=> trans-2,3-Dehydroacyl-[acyl-carrier protein] + NADH + H+ (R01403, EC 1.3.1.9). Catalysed by enoyl-[acyl-carrier protein] reductase I: fabI.
trans-2,3-Dehydroacyl-[acyl-carrier protein] <=> Acyl-[acyl-carrier protein]. Acyl-[acyl-carrier protein] + NADP+ <=> trans-2,3-Dehydroacyl-[acyl-carrier protein] + NADPH + H+ (R01404, EC 1.3.1.10). Catalysed by enoyl-[acyl-carrier protein] reductase I: fabI.
3-Oxostearoyl-[acp] <=> (3R)-3-Hydroxyoctadecanoyl-[acyl-carrier protein]. 3-Oxostearoyl-[acp] + NADPH + H+ <=> (3R)-3-Hydroxyoctadecanoyl-[acyl-carrier protein] + NADP+ (R07763, EC 1.1.1.100). Catalysed by 3-oxoacyl-[acyl-carrier protein] reductase: fabG.
(3R)-3-Hydroxyoctadecanoyl-[acyl-carrier protein] <=> (2E)-Octadecenoyl-[acp]. (3R)-3-Hydroxyoctadecanoyl-[acyl-carrier protein] <=> (2E)-Octadecenoyl-[acp] + H2O (R07764, EC 2.3.1.-, 4.2.1.-). Catalysed by 3-hydroxyacyl-[acyl-carrier-protein] dehydratase: fabZ.
(2E)-Octadecenoyl-[acp] <=> Octadecanoyl-[acyl-carrier protein]. (2E)-Octadecenoyl-[acp] + NADH + H+ <=> Octadecanoyl-[acyl-carrier protein] + NAD+ (R07765, EC 1.3.1.9). Catalysed by enoyl-[acyl-carrier protein] reductase I: fabI.
Long-chain fatty acid => Long-chain acyl-CoA. ATP + Long-chain fatty acid + CoA <=> AMP + Diphosphate + Long-chain acyl-CoA (R00390, EC 6.2.1.3). Catalysed by long-chain-fatty-acid---CoA ligase: FEK30_07485.

[Modules complete in this genome]
beta-Oxidation, acyl-CoA synthesis (M00086)
Fatty acid biosynthesis, elongation (M00083)
